D-galacturonate degradation I in Alistipes shahii WAL 8301
Subsystem of Generated by homology with MetaCyc database (JunGeng/Microbiota-D3), a genome-scale metabolic model of Alistipes shahii WAL 8301. It holds 5 reactions and 6 genes.

- aldehydo-D-galacturonate <-> D-tagaturonate in the system. D-galacturonate isomerase (EC 5.3.1.12), encoded by uxaC. Rhea 27705; KEGG R01983.
- D-altronate + NAD+ <-> D-tagaturonate + NADH + H+ in the system. tagaturonate reductase (EC 1.1.1.58), encoded by NQ492_RS13800. Rhea 17816; KEGG R02555.
- D-altronate -> 2-dehydro-3-deoxy-D-gluconate + H2O in the system. D-altronate dehydratase (EC 4.2.1.7), encoded by NQ492_RS13805. Rhea 15958; KEGG R01540.
- 2-dehydro-3-deoxy-D-gluconate + ATP -> 2-dehydro-3-deoxy-D-gluconate 6-phosphate + ADP + H+ in the system. 2-keto-3-deoxygluconate kinase;2-dehydro-3-deoxygluconokinase;2-keto-3-deoxy-gluconate kinase;2-dehydro-3-deoxy-D-gluconate kinase;2-dehydro-3-deoxygluconate kinase (EC 2.7.1.178, 2.7.1.45), encoded by NQ492_RS13770 or NQ492_RS13785. Rhea 14798; KEGG R01541.
- 2-dehydro-3-deoxy-D-gluconate 6-phosphate -> D-glyceraldehyde 3-phosphate + pyruvate in the system. 2-dehydro-3-deoxy-D-gluconate-6-phosphate aldolase;2-keto-3-deoxygluconate 6-phosphate aldolase;2-dehydro-3-deoxy-phosphogluconate aldolase;2-dehydro-3-deoxy-D-gluconate-6-phosphate D-glyceraldehyde-3-phosphate-lyase (pyruvate-forming) (EC 4.1.2.55, 4.1.2.14), encoded by WP_044053932.1. Rhea 17090; KEGG R05605.